Fructose and mannose metabolism in an organism or community that the file does not name
Subsystem of HOT1A3_BlastKOALA_KEGG_gapfill_model_SEED_model (wosnat/HOT1A3-model), a genome-scale metabolic model of an organism or community that the file does not name. It holds 8 reactions and 10 genes.
The model file names no subsystems; reactions are grouped by the subsystem or pathway that their identifiers have in BiGG, VMH, KEGG or MetaCyc, so a group may be only a fragment of its pathway.

reaction | equation | compartment | EC | gene rule | PMID
D-Fructose 1-phosphate D-glyceraldehyde-3-phosphate-lyase | D-fructose-1-phosphate <-> Glycerone-phosphate + D-Glyceraldehyde | cytosol_0 | 4.1.2.13 | ACZ81_RS03955 | -
GDP-L-fucose:NADP+ 4-oxidoreductase (3,5-epimerizing) | NADP + GDP-L-fucose <-> NADPH + H+ + GDP-4-dehydro-D-rhamnose | cytosol_0 | 1.1.1.271 | ACZ81_RS17085 | -
alpha-D-mannosyl-3-phosphoglycerate phosphohydrolase | H2O + 2-(alpha-D-Mannosyl)-3-phosphoglycerate -> Phosphate + H+ + alpha-Mannosylglycerate | cytosol_0 | 3.1.3.70 | ACZ81_RS10865 | -
D-Mannitol:NAD+ 2-oxidoreductase | NAD + D-Mannitol <-> NADH + H+ + D-Fructose | cytosol_0 | 1.1.1.11, 1.1.1.124, 1.1.1.138 | ACZ81_RS08695 | -
ATP:D-fructose 6-phosphotransferase | ATP + D-Fructose -> ADP + H+ + 6-O-phosphonato-beta-D-fructofuranose | cytosol_0 | 2.7.1.1, 2.7.1.4 | ACZ81_RS18205 | -
D-Mannose 6-phosphate 1,6-phosphomutase | D-mannose-6-phosphate <-> D-Mannose1-phosphate | cytosol_0 | 5.4.2.8 | ACZ81_RS17260 or ACZ81_RS09755 | -
GTP:alpha-D-mannose-1-phosphate guanylyltransferase | GTP + D-Mannose1-phosphate -> PPi + GDP-mannose | cytosol_0 | 2.7.7.13 | ACZ81_RS17255 or ACZ81_RS07965 | -
GDP mannose 4 6 hydro lyase GDP 4 dehydro 6 deoxy D mannose forming | GDP-mannose -> H2O + GDP-4-dehydro-D-rhamnose | cytosol_0 | 4.2.1.47 | ACZ81_RS17155 | -